A KEGG organism pathway
Organism: Levilactobacillus brevis KB290 (Prokaryotes > Bacteria > Bacilli > Levilactobacillus)
The steps and any description are KEGG's general ones. This genome's genes are matched to them by orthology.
Only part of this genome's gene assignments is listed here.

## Reactions
Acetoacetyl-CoA => Acetyl-CoA. 2 Acetyl-CoA <=> CoA + Acetoacetyl-CoA (R00238, EC 2.3.1.9). Catalysed by acetyl-CoA C-acetyltransferase: LVISKB_2289.
Enzyme N6-(dihydrolipoyl)lysine => Enzyme N6-(lipoyl)lysine. Enzyme N6-(dihydrolipoyl)lysine + NAD+ <=> Enzyme N6-(lipoyl)lysine + NADH + H+ (R07618, EC 1.8.1.4). Catalysed by dihydrolipoyl dehydrogenase: LVISKB_1352.

The pathway described above: Lysine degradation - Levilactobacillus brevis KB290
KEGG pathway lbk00310
Class: Metabolism > Amino acid metabolism
